# Metabolic pathways - Bombilactobacillus thymidiniphilus (part 3 of 3)
KEGG pathway bog01100
Organism: Bombilactobacillus thymidiniphilus (Prokaryotes > Bacteria > Bacilli > Bombilactobacillus)
Projected from a reference pathway through KEGG orthologs, so not all of it need apply to this organism.

Further reactions
CMP <=> Cytidine. ATP + Cytidine <=> ADP + CMP (R00513, EC 2.7.1.48). Catalysed by uridine kinase: udk (MOO47_06290).
CMP <=> Cytidine. UTP + Cytidine <=> UDP + CMP (R00516). Catalysed by uridine kinase: udk.
CMP <=> Cytidine. GTP + Cytidine <=> GDP + CMP (R00517, EC 2.7.1.48). Catalysed by uridine kinase: udk.
CMP <=> Cytidine. dATP + Cytidine <=> dADP + CMP (R01548). Catalysed by uridine kinase: udk.
CMP <=> Cytidine. dGTP + Cytidine <=> dGDP + CMP (R02091). Catalysed by uridine kinase: udk.
CMP <=> Cytidine. dCTP + Cytidine <=> dCDP + CMP (R02371). Catalysed by uridine kinase: udk.
CMP <=> Cytidine. dUTP + Cytidine <=> dUDP + CMP (R02372). Catalysed by uridine kinase: udk.
CDP <=> CMP. ATP + CMP <=> ADP + CDP (R00512, EC 2.7.4.25). Catalysed by CMP/dCMP kinase: cmk (MOO47_00520).
dUDP <=> dUMP. ATP + dUMP <=> ADP + dUDP (R02098, EC 2.7.4.9). Catalysed by dTMP kinase: tmk.
L-Serine <=> 5,10-Methylenetetrahydromethanopterin. L-Serine + 5,6,7,8-Tetrahydromethanopterin <=> 5,10-Methylenetetrahydromethanopterin + Glycine + H2O (R09099, EC 2.1.2.1). Catalysed by glycine hydroxymethyltransferase: MOO47_01255.
Hydroxyproline <=> L-1-Pyrroline-3-hydroxy-5-carboxylate. Hydroxyproline + NAD+ <=> L-1-Pyrroline-3-hydroxy-5-carboxylate + NADH + H+ (R03291, EC 1.5.1.2). Catalysed by pyrroline-5-carboxylate reductase: MOO47_04160.
Hydroxyproline <=> L-1-Pyrroline-3-hydroxy-5-carboxylate. Hydroxyproline + NADP+ <=> L-1-Pyrroline-3-hydroxy-5-carboxylate + NADPH + H+ (R03293, EC 1.5.1.2). Catalysed by pyrroline-5-carboxylate reductase: MOO47_04160.
alpha-D-Ribose 1-phosphate <=> D-Ribose 5-phosphate (R01057, EC 5.4.2.2). Catalysed by phosphoglucomutase: MOO47_05975.
UMP <=> Uracil. UMP + Diphosphate <=> Uracil + 5-Phospho-alpha-D-ribose 1-diphosphate (R00966, EC 2.4.2.9). Catalysed by uracil phosphoribosyltransferase: upp (MOO47_01195); pyrimidine operon attenuation protein / uracil phosphoribosyltransferase: pyrR (MOO47_07370).
UMP <=> Uridine. UTP + Uridine <=> UDP + UMP (R00967). Catalysed by uridine kinase: udk.
UMP <=> Uridine. GTP + Uridine <=> GDP + UMP (R00968, EC 2.7.1.48). Catalysed by uridine kinase: udk.
UMP <=> Uridine. ITP + Uridine <=> IDP + UMP (R00970). Catalysed by uridine kinase: udk.
UMP <=> Uridine. dGTP + Uridine <=> dGDP + UMP (R01880). Catalysed by uridine kinase: udk.
UMP <=> Uridine. dTTP + Uridine <=> dTDP + UMP (R02097). Catalysed by uridine kinase: udk.
UMP <=> Uridine. dCTP + Uridine <=> dCDP + UMP (R02327). Catalysed by uridine kinase: udk.
UMP <=> Uridine. dUTP + Uridine <=> dUDP + UMP (R02332). Catalysed by uridine kinase: udk.
Thiamin diphosphate <=> Thiamin monophosphate. Thiamin diphosphate + H2O <=> Thiamin monophosphate + Orthophosphate (R00615, EC 3.6.1.-). Catalysed by ribosome biogenesis GTPase / thiamine phosphate phosphatase: rsgA.
Thiamin diphosphate <=> Thiamin triphosphate. Thiamin diphosphate + ADP <=> Thiamin triphosphate + AMP (R11319, EC 2.7.4.3). Catalysed by adenylate kinase: MOO47_01980.
myo-Inositol <=> 2,4,6/3,5-Pentahydroxycyclohexanone. myo-Inositol + NAD+ <=> 2,4,6/3,5-Pentahydroxycyclohexanone + NADH + H+ (R01183, EC 1.1.1.18). Catalysed by myo-inositol 2-dehydrogenase / D-chiro-inositol 1-dehydrogenase: iolG (MOO47_02890).
Links Ubiquinol and Ubiquinone. 2 Ubiquinol + Oxygen + 4 H+ <=> 2 Ubiquinone + 2 H2O + 4 H+ (R11325, EC 7.1.1.7). Catalysed by cytochrome bd ubiquinol oxidase subunit I: MOO47_04135; cytochrome bd ubiquinol oxidase subunit II: cydB (MOO47_04130).
meso-2,6-Diaminoheptanedioate <=> UDP-N-acetylmuramoyl-L-alanyl-gamma-D-glutamyl-meso-2,6-diaminopimelate. ATP + UDP-N-acetylmuramoyl-L-alanyl-D-glutamate + meso-2,6-Diaminoheptanedioate <=> ADP + Orthophosphate + UDP-N-acetylmuramoyl-L-alanyl-gamma-D-glutamyl-meso-2,6-diaminopimelate (R02788, EC 6.3.2.13). Catalysed by UDP-N-acetylmuramoyl-L-alanyl-D-glutamate--2,6-diaminopimelate ligase: MOO47_03460.
UDP-N-acetylmuramoyl-L-alanyl-gamma-D-glutamyl-meso-2,6-diaminopimelate <=> UDP-N-acetylmuramoyl-L-alanyl-D-glutamyl-6-carboxy-L-lysyl-D-alanyl-D-alanine. ATP + UDP-N-acetylmuramoyl-L-alanyl-gamma-D-glutamyl-meso-2,6-diaminopimelate + D-Alanyl-D-alanine <=> ADP + Orthophosphate + UDP-N-acetylmuramoyl-L-alanyl-D-glutamyl-6-carboxy-L-lysyl-D-alanyl-D-alanine (R04617, EC 6.3.2.10). Catalysed by UDP-N-acetylmuramoyl-tripeptide--D-alanyl-D-alanine ligase: MOO47_02305.
UDP-N-acetylmuramoyl-L-alanyl-D-glutamyl-6-carboxy-L-lysyl-D-alanyl-D-alanine <=> Undecaprenyl-diphospho-N-acetylmuramoyl-L-alanyl-D-glutamyl-meso-2,6-diaminopimeloyl-D-alanyl-D-alanine. UDP-N-acetylmuramoyl-L-alanyl-D-glutamyl-6-carboxy-L-lysyl-D-alanyl-D-alanine + di-trans,poly-cis-Undecaprenyl phosphate <=> UMP + Undecaprenyl-diphospho-N-acetylmuramoyl-L-alanyl-D-glutamyl-meso-2,6-diaminopimeloyl-D-alanyl-D-alanine (R05630, EC 2.7.8.13). Catalysed by phospho-N-acetylmuramoyl-pentapeptide-transferase: mraY (MOO47_00900).
Undecaprenyl-diphospho-N-acetylmuramoyl-L-alanyl-D-glutamyl-meso-2,6-diaminopimeloyl-D-alanyl-D-alanine <=> Undecaprenyl-diphospho-N-acetylmuramoyl-(N-acetylglucosamine)-L-alanyl-D-glutamyl-meso-2,6-diaminopimeloyl-D-alanyl-D-alanine. Undecaprenyl-diphospho-N-acetylmuramoyl-L-alanyl-D-glutamyl-meso-2,6-diaminopimeloyl-D-alanyl-D-alanine + UDP-N-acetyl-alpha-D-glucosamine <=> Undecaprenyl-diphospho-N-acetylmuramoyl-(N-acetylglucosamine)-L-alanyl-D-glutamyl-meso-2,6-diaminopimeloyl-D-alanyl-D-alanine + UDP (R05032, EC 2.4.1.227). Catalysed by UDP-N-acetylglucosamine--N-acetylmuramyl-(pentapeptide) pyrophosphoryl-undecaprenol N-acetylglucosamine transferase: murG (MOO47_00890).
Sucrose <=> D-Glucose + D-Fructose. Sucrose + H2O <=> D-Fructose + D-Glucose (R00801, EC 3.2.1.20, 3.2.1.26). Catalysed by alpha-glucosidase: MOO47_02780; beta-fructofuranosidase: MOO47_04420.
L-Arabinose <=> L-Ribulose (R01761, EC 5.3.1.4). Catalysed by L-arabinose isomerase: araA (MOO47_04775).
3-Hydroxyanthranilate <=> Cinnavalininate. 2 3-Hydroxyanthranilate + 4 Oxygen <=> Cinnavalininate + 2 Superoxide + 2 Hydrogen peroxide + 2 H+ (R02670, EC 1.11.1.6). Catalysed by catalase: MOO47_03610.
Nicotinate D-ribonucleotide <=> Nicotinate. Nicotinate D-ribonucleotide + Diphosphate + ADP + Orthophosphate <=> Nicotinate + 5-Phospho-alpha-D-ribose 1-diphosphate + ATP + H2O + H+ (R01724, EC 6.3.4.21). Catalysed by nicotinate phosphoribosyltransferase: MOO47_03585.
NAD+ <=> NADP+. ATP + NAD+ <=> ADP + NADP+ (R00104, EC 2.7.1.23). Catalysed by NAD+ kinase: MOO47_05740.
NAD+ <=> Nicotinamide. NAD+ + Histone N6-acetyl-L-lysine + H2O <=> Nicotinamide + Histone-L-lysine + O-Acetyl-ADP-ribose + H+ (R10633, EC 2.3.1.286). Catalysed by NAD-dependent protein deacetylase/lipoamidase: MOO47_02400.
NAD+ <=> Nicotinamide. NAD+ + Protein N6-acetyl-L-lysine + H2O <=> Nicotinamide + Protein lysine + O-Acetyl-ADP-ribose + H+ (R10634, EC 2.3.1.286). Catalysed by NAD-dependent protein deacetylase/lipoamidase: MOO47_02400.
dGDP <=> dGTP. dGTP + Pyruvate <=> dGDP + Phosphoenolpyruvate (R01858, EC 2.7.1.40). Catalysed by pyruvate kinase: pyk.
dGDP <=> dGMP. ATP + dGMP <=> ADP + dGDP (R02090, EC 2.7.4.8). Catalysed by guanylate kinase: MOO47_03030, gmk.
dCDP <=> dCMP. ATP + dCMP <=> ADP + dCDP (R01665, EC 2.7.4.25). Catalysed by CMP/dCMP kinase: cmk.
L-Alanine <=> L-Aspartate. L-Aspartate <=> L-Alanine + CO2 (R00397, EC 4.1.1.12). Catalysed by aspartate 4-decarboxylase: aspD.
L-Alanine <=> D-Alanine (R00401, EC 5.1.1.1). Catalysed by alanine racemase: alr (MOO47_02290).
L-Citrulline <=> L-Arginine. L-Arginine + H2O <=> L-Citrulline + Ammonia (R00552, EC 3.5.3.6). Catalysed by arginine deiminase: arcA (MOO47_04235).
Thymidine <=> dTMP. ATP + Thymidine <=> ADP + dTMP (R01567, EC 2.7.1.21). Catalysed by thymidine kinase: MOO47_01215.
Maltose <=> D-Glucose. Maltose + H2O <=> 2 D-Glucose (R00028, EC 3.2.1.20). Catalysed by alpha-glucosidase: MOO47_02780.
Tetrahydrobiopterin <=> 7,8-Dihydrobiopterin. Tetrahydrobiopterin + NADP+ <=> 7,8-Dihydrobiopterin + NADPH + H+ (R11765, EC 1.5.1.3). Catalysed by dihydrofolate reductase: MOO47_00480.
Reduced FMN <=> FMN. Reduced FMN + NADP+ <=> FMN + NADPH + H+ (R05706, EC 1.5.1.38). Catalysed by FMN reductase (NADPH): MOO47_03155.
Propanoate <=> Propanoyl phosphate. ATP + Propanoate <=> ADP + Propanoyl phosphate (R01353, EC 2.7.2.1). Catalysed by acetate kinase: MOO47_00935, MOO47_04095.
D-Tagatose 6-phosphate <=> D-Tagatose 1,6-bisphosphate. D-Tagatose 6-phosphate + ATP <=> D-Tagatose 1,6-bisphosphate + ADP (R03236, EC 2.7.1.11). Catalysed by 6-phosphofructokinase 1: pfkA.
D-Tagatose 6-phosphate <=> D-Tagatose 1,6-bisphosphate. CTP + D-Tagatose 6-phosphate <=> CDP + D-Tagatose 1,6-bisphosphate (R03237, EC 2.7.1.11). Catalysed by 6-phosphofructokinase 1: pfkA.
D-Tagatose 6-phosphate <=> D-Tagatose 1,6-bisphosphate. UTP + D-Tagatose 6-phosphate <=> UDP + D-Tagatose 1,6-bisphosphate (R03238, EC 2.7.1.11). Catalysed by 6-phosphofructokinase 1: pfkA.
D-Tagatose 6-phosphate <=> D-Tagatose 1,6-bisphosphate. ITP + D-Tagatose 6-phosphate <=> IDP + D-Tagatose 1,6-bisphosphate (R03239, EC 2.7.1.11). Catalysed by 6-phosphofructokinase 1: pfkA.
3'-Phosphoadenylyl sulfate <=> Adenylyl sulfate. 3'-Phosphoadenylyl sulfate + H2O <=> Adenylyl sulfate + Orthophosphate (R00508, EC 3.1.3.7). Catalysed by bifunctional oligoribonuclease and PAP phosphatase NrnA: MOO47_01540.
D-Galactose <=> D-Tagatose (R13545, EC 5.3.1.4). Catalysed by L-arabinose isomerase: araA.
Raffinose <=> Sucrose. Raffinose + H2O <=> D-Galactose + Sucrose (R01103, EC 3.2.1.22). Catalysed by alpha-galactosidase: MOO47_04710.
Raffinose <=> Melibiose. Raffinose + H2O <=> Melibiose + D-Fructose (R02410, EC 3.2.1.26). Catalysed by beta-fructofuranosidase: MOO47_04420.
Melibiose <=> D-Glucose. Melibiose + H2O <=> D-Galactose + D-Glucose (R01101, EC 3.2.1.22). Catalysed by alpha-galactosidase: MOO47_04710.
Stachyose <=> D-Gal alpha 1->6D-Gal alpha 1->6D-Glucose. Stachyose + H2O <=> D-Gal alpha 1->6D-Gal alpha 1->6D-Glucose + D-Fructose (R03635, EC 3.2.1.26). Catalysed by beta-fructofuranosidase: MOO47_04420.
D-Gal alpha 1->6D-Gal alpha 1->6D-Glucose <=> D-Galactose. D-Gal alpha 1->6D-Gal alpha 1->6D-Glucose + H2O <=> D-Galactose + Melibiose (R05549, EC 3.2.1.22). Catalysed by alpha-galactosidase: MOO47_04710.
Raffinose <=> Stachyose. Stachyose + H2O <=> Raffinose + D-Galactose (R03634, EC 3.2.1.22). Catalysed by alpha-galactosidase: MOO47_04710.
sn-Glycerol 3-phosphate <=> Glycerone phosphate. sn-Glycerol 3-phosphate + NAD+ <=> Glycerone phosphate + NADH + H+ (R00842, EC 1.1.1.94). Catalysed by glycerol-3-phosphate dehydrogenase (NAD(P)+): MOO47_04695.
sn-Glycerol 3-phosphate <=> Glycerone phosphate. sn-Glycerol 3-phosphate + NADP+ <=> Glycerone phosphate + NADPH + H+ (R00844, EC 1.1.1.94). Catalysed by glycerol-3-phosphate dehydrogenase (NAD(P)+): MOO47_04695.
sn-Glycerol 3-phosphate <=> 1-Acyl-sn-glycerol 3-phosphate. Acyl phosphate + sn-Glycerol 3-phosphate <=> 1-Acyl-sn-glycerol 3-phosphate + Orthophosphate (R12241, EC 2.3.1.275). Catalysed by acyl phosphate:glycerol-3-phosphate acyltransferase: plsY (MOO47_00390).
1,2-Diacyl-sn-glycerol <=> Phosphatidate. ATP + 1,2-Diacyl-sn-glycerol <=> ADP + Phosphatidate (R02240, EC 2.7.1.107). Catalysed by diacylglycerol kinase (ATP): MOO47_05530.
Diglucosyldiacylglycerol <=> Glycerophosphoglycoglycerolipid. Phosphatidylglycerol + Diglucosyldiacylglycerol <=> 1,2-Diacyl-sn-glycerol + Glycerophosphoglycoglycerolipid (R05081, EC 2.7.8.20). Catalysed by lipoteichoic acid synthase: MOO47_02605, MOO47_06530.
1,2-Diacyl-sn-glycerol <=> 1,2-Diacyl-3-alpha-D-glucosyl-sn-glycerol. UDP-glucose + 1,2-Diacyl-sn-glycerol <=> UDP + 1,2-Diacyl-3-alpha-D-glucosyl-sn-glycerol (R10850, EC 2.4.1.337). Catalysed by 1,2-diacylglycerol 3-alpha-glucosyltransferase: MOO47_02620.
alpha-Kojibiosyldiacylglycerol <=> Glycerophosphoglycoglycerolipid. Phosphatidylglycerol + alpha-Kojibiosyldiacylglycerol <=> 1,2-Diacyl-sn-glycerol + Glycerophosphoglycoglycerolipid (R10849, EC 2.7.8.20). Catalysed by lipoteichoic acid synthase: MOO47_02605, MOO47_06530.
N-Acetyl-D-glucosamine 6-phosphate <=> D-Glucosamine 6-phosphate. N-Acetyl-D-glucosamine 6-phosphate + H2O <=> D-Glucosamine 6-phosphate + Acetate (R02059, EC 3.5.1.25). Catalysed by N-acetylglucosamine-6-phosphate deacetylase: nagA (MOO47_03110).
Lactosylceramide <=> Globotriaosylceramide. H2O + Globotriaosylceramide <=> D-Galactose + Lactosylceramide (R05961, EC 3.2.1.22). Catalysed by alpha-galactosidase: MOO47_04710.
Pectate <=> 4-(4-Deoxy-alpha-D-gluc-4-enuronosyl)-D-galacturonate. Pectate <=> 4-(4-Deoxy-alpha-D-gluc-4-enuronosyl)-D-galacturonate + Pectate (R02361, EC 4.2.2.2). Catalysed by pectate lyase: MOO47_02355.
CDP-diacylglycerol <=> Phosphatidylglycerophosphate. CDP-diacylglycerol + sn-Glycerol 3-phosphate <=> CMP + Phosphatidylglycerophosphate (R01801, EC 2.7.8.5). Catalysed by CDP-diacylglycerol---glycerol-3-phosphate 3-phosphatidyltransferase: pgsA (MOO47_05855).
Cardiolipin <=> Phosphatidylglycerol. 2 Phosphatidylglycerol <=> Cardiolipin + Glycerol (R07390, EC 2.7.8.-). Catalysed by cardiolipin synthase A/B: cls (MOO47_03150).
D-Glucose 6-phosphate <=> D-Glucose. ATP + D-Glucose <=> ADP + D-Glucose 6-phosphate (R00299, EC 2.7.1.2). Catalysed by glucokinase: MOO47_06330.
D-Glucose 6-phosphate <=> D-Fructose 6-phosphate (R00771, EC 5.3.1.9). Catalysed by glucose-6-phosphate isomerase: MOO47_06540.
Cys-Gly <=> Glycine + L-Cysteine. Cys-Gly + H2O <=> L-Cysteine + Glycine (R00899, EC 3.4.11.2). Catalysed by aminopeptidase N: MOO47_05150.
R-S-Cysteinylglycine <=> S-Substituted L-cysteine. R-S-Cysteinylglycine + H2O <=> S-Substituted L-cysteine + Glycine (R04951, EC 3.4.11.2). Catalysed by aminopeptidase N: MOO47_05150.
Peptide <=> L-Proline. Peptide + H2O <=> L-Proline + Peptide (R00135, EC 3.4.11.5). Catalysed by proline iminopeptidase: MOO47_02790.
L-Asparagine <=> L-Aspartate. ATP + L-Aspartate + Ammonia <=> AMP + Diphosphate + L-Asparagine (R00483, EC 6.3.1.1). Catalysed by aspartate--ammonia ligase: asnA (MOO47_04610).
L-Asparagine <=> L-Aspartate. L-Asparagine + H2O <=> L-Aspartate + Ammonia (R00485, EC 3.5.1.1). Catalysed by L-asparaginase: MOO47_01660.
L-Asparagine <=> L-Aspartate. ATP + L-Aspartate + L-Glutamine + H2O <=> AMP + Diphosphate + L-Asparagine + L-Glutamate (R00578, EC 6.3.5.4). Catalysed by asparagine synthase (glutamine-hydrolysing): asnB (MOO47_05185).
ITP <=> IMP. ITP + H2O <=> IMP + Diphosphate (R00720, EC 3.6.1.66). Catalysed by XTP/dITP diphosphohydrolase: rdgB.
D-Ribose <=> D-Ribose 5-phosphate. ATP + D-Ribose <=> ADP + D-Ribose 5-phosphate (R01051, EC 2.7.1.15). Catalysed by ribokinase: rbsK (MOO47_06025).
ADP-ribose <=> D-Ribose 5-phosphate. ADP-ribose + H2O <=> AMP + D-Ribose 5-phosphate (R01054, EC 3.6.1.13, 3.6.1.-). Catalysed by ADP-ribose diphosphatase: MOO47_00830.
Histamine <=> L-Histidine. L-Histidine <=> Histamine + CO2 (R01167, EC 4.1.1.22). Catalysed by histidine decarboxylase: hdcA (MOO47_02760).
Nicotinamide D-ribonucleotide <=> NAD+. ATP + Nicotinamide D-ribonucleotide <=> Diphosphate + NAD+ (R00137, EC 2.7.7.18). Catalysed by nicotinate-nucleotide adenylyltransferase: MOO47_06215.
Deoxycytidine <=> Deoxyuridine. Deoxycytidine + H2O <=> Deoxyuridine + Ammonia (R02485, EC 3.5.4.5). Catalysed by cytidine deaminase: MOO47_07175.
Deoxyuridine <=> dUMP. ATP + Deoxyuridine <=> ADP + dUMP (R02099, EC 2.7.1.21). Catalysed by thymidine kinase: MOO47_01215.
beta-D-Fructose 6-phosphate <=> alpha-D-Glucose 6-phosphate. alpha-D-Glucose 6-phosphate <=> beta-D-Fructose 6-phosphate (R02740, EC 5.3.1.9). Catalysed by glucose-6-phosphate isomerase: MOO47_06540.
2-Deoxy-D-ribose 5-phosphate <=> Deoxyribose. 2-Deoxy-D-ribose 5-phosphate + ADP <=> Deoxyribose + ATP (R02750, EC 2.7.1.15). Catalysed by ribokinase: rbsK.
3-Oxoacyl-[acyl-carrier protein] <=> (3R)-3-Hydroxyacyl-[acyl-carrier protein]. (3R)-3-Hydroxyacyl-[acyl-carrier protein] + NADP+ <=> 3-Oxoacyl-[acyl-carrier protein] + NADPH + H+ (R02767, EC 1.1.1.100). Catalysed by 3-oxoacyl-[acyl-carrier protein] reductase: fabG, MOO47_05845.
(3R)-3-Hydroxyacyl-[acyl-carrier protein] <=> trans-2,3-Dehydroacyl-[acyl-carrier protein]. (3R)-3-Hydroxyacyl-[acyl-carrier protein] <=> trans-2,3-Dehydroacyl-[acyl-carrier protein] + H2O (R10208, EC 4.2.1.59). Catalysed by 3-hydroxyacyl-[acyl-carrier-protein] dehydratase: fabZ.
UDP-N-acetylmuramoyl-L-alanine <=> UDP-N-acetylmuramoyl-L-alanyl-D-glutamate. ATP + UDP-N-acetylmuramoyl-L-alanine + D-Glutamate <=> ADP + Orthophosphate + UDP-N-acetylmuramoyl-L-alanyl-D-glutamate (R02783, EC 6.3.2.9). Catalysed by UDP-N-acetylmuramoylalanine--D-glutamate ligase: murD (MOO47_00895).
UDP-N-acetylmuramoyl-L-alanyl-gamma-D-glutamyl-L-lysine <=> UDPMurNAc(oyl-L-Ala-D-gamma-Glu-L-Lys-D-Ala-D-Ala). ATP + UDP-N-acetylmuramoyl-L-alanyl-gamma-D-glutamyl-L-lysine + D-Alanyl-D-alanine <=> ADP + Orthophosphate + UDPMurNAc(oyl-L-Ala-D-gamma-Glu-L-Lys-D-Ala-D-Ala) (R04573, EC 6.3.2.10). Catalysed by UDP-N-acetylmuramoyl-tripeptide--D-alanyl-D-alanine ligase: MOO47_02305.
UDPMurNAc(oyl-L-Ala-D-gamma-Glu-L-Lys-D-Ala-D-Ala) <=> MurAc(oyl-L-Ala-D-gamma-Glu-L-Lys-D-Ala-D-Ala)-diphospho-undecaprenol. UDPMurNAc(oyl-L-Ala-D-gamma-Glu-L-Lys-D-Ala-D-Ala) + di-trans,poly-cis-Undecaprenyl phosphate <=> UMP + MurAc(oyl-L-Ala-D-gamma-Glu-L-Lys-D-Ala-D-Ala)-diphospho-undecaprenol (R05629, EC 2.7.8.13). Catalysed by phospho-N-acetylmuramoyl-pentapeptide-transferase: mraY.
MurAc(oyl-L-Ala-D-gamma-Glu-L-Lys-D-Ala-D-Ala)-diphospho-undecaprenol <=> Undecaprenyl-diphospho-N-acetylmuramoyl-(N-acetylglucosamine)-L-alanyl-gamma-D-glutamyl-L-lysyl-D-alanyl-D-alanine. MurAc(oyl-L-Ala-D-gamma-Glu-L-Lys-D-Ala-D-Ala)-diphospho-undecaprenol + UDP-N-acetyl-alpha-D-glucosamine <=> Undecaprenyl-diphospho-N-acetylmuramoyl-(N-acetylglucosamine)-L-alanyl-gamma-D-glutamyl-L-lysyl-D-alanyl-D-alanine + UDP (R05662, EC 2.4.1.227). Catalysed by UDP-N-acetylglucosamine--N-acetylmuramyl-(pentapeptide) pyrophosphoryl-undecaprenol N-acetylglucosamine transferase: murG.
Undecaprenyl-diphospho-N-acetylmuramoyl-(N-acetylglucosamine)-L-alanyl-gamma-D-glutamyl-L-lysyl-D-alanyl-D-alanine <=> Undecaprenyl-diphospho-N-acetylmuramoyl-(N-acetylglucosamine)-L-alanyl-D-isoglutaminyl-L-lysyl-D-alanyl-D-alanine. ATP + Undecaprenyl-diphospho-N-acetylmuramoyl-(N-acetylglucosamine)-L-alanyl-gamma-D-glutamyl-L-lysyl-D-alanyl-D-alanine + Ammonia <=> ADP + Orthophosphate + Undecaprenyl-diphospho-N-acetylmuramoyl-(N-acetylglucosamine)-L-alanyl-D-isoglutaminyl-L-lysyl-D-alanyl-D-alanine (R05030, EC 6.3.5.13). Catalysed by lipid II isoglutaminyl synthase (glutamine-hydrolysing): MOO47_04335; lipid II isoglutaminyl synthase (glutamine-hydrolysing): MOO47_01220.
XTP <=> Xanthosine 5'-phosphate. XTP + H2O <=> Xanthosine 5'-phosphate + Diphosphate (R02720, EC 3.6.1.66). Catalysed by XTP/dITP diphosphohydrolase: rdgB.
Pantetheine <=> Pantetheine 4'-phosphate. ATP + Pantetheine <=> ADP + Pantetheine 4'-phosphate (R02971, EC 2.7.1.33). Catalysed by type I pantothenate kinase: coaA.
3-Mercaptolactate <=> Mercaptopyruvate. 3-Mercaptolactate + NAD+ <=> Mercaptopyruvate + NADH + H+ (R03104, EC 1.1.1.27). Catalysed by L-lactate dehydrogenase: MOO47_00660, MOO47_02270.
UDP-N-acetylmuramoyl-L-alanine <=> UDP-N-acetylmuramate. ATP + UDP-N-acetylmuramate + L-Alanine <=> ADP + Orthophosphate + UDP-N-acetylmuramoyl-L-alanine (R03193, EC 6.3.2.8). Catalysed by UDP-N-acetylmuramate--alanine ligase: murC (MOO47_06120).
2-Carboxy-2,5-dihydro-5-oxofuran-2-acetate <=> 2-Oxo-2,3-dihydrofuran-5-acetate. 2-Carboxy-2,5-dihydro-5-oxofuran-2-acetate <=> 2-Oxo-2,3-dihydrofuran-5-acetate + CO2 (R03470, EC 4.1.1.44). Catalysed by 4-carboxymuconolactone decarboxylase: MOO47_07435.
2',3'-Cyclic AMP <=> 3'-AMP. 2',3'-Cyclic AMP + H2O <=> 3'-AMP (R03537, EC 3.1.4.16). Catalysed by 2',3'-cyclic-nucleotide 2'-phosphodiesterase: MOO47_01590.
2',3'-Cyclic UMP <=> 3'-UMP. 2',3'-Cyclic UMP + H2O <=> 3'-UMP (R03538, EC 3.1.4.16). Catalysed by 2',3'-cyclic-nucleotide 2'-phosphodiesterase: MOO47_01590.
Carbamate <=> Carbamoyl phosphate. ATP + Carbamate <=> ADP + Carbamoyl phosphate (R01395, EC 2.7.2.2, 6.3.5.5). Catalysed by carbamate kinase: arcC; carbamoyl-phosphate synthase small subunit: MOO47_07375.
Glutaminyl-tRNA <=> L-Glutamyl-tRNA(Gln). Glutaminyl-tRNA + L-Glutamate + Orthophosphate + ADP <=> L-Glutamyl-tRNA(Gln) + L-Glutamine + ATP + H2O (R03905, EC 6.3.5.7). Catalysed by aspartyl-tRNA(Asn)/glutamyl-tRNA(Gln) amidotransferase subunit A: gatA (MOO47_05520); aspartyl-tRNA(Asn)/glutamyl-tRNA(Gln) amidotransferase subunit B: gatB (MOO47_05525); aspartyl-tRNA(Asn)/glutamyl-tRNA(Gln) amidotransferase subunit C: gatC (MOO47_05515).
L-Glutamyl-tRNA(Gln) <=> L-Glutamate. ATP + L-Glutamate + tRNA(Gln) <=> AMP + Diphosphate + L-Glutamyl-tRNA(Gln) (R03651, EC 6.1.1.24). Catalysed by nondiscriminating glutamyl-tRNA synthetase: gltX.
2',3'-Cyclic CMP <=> 3'-CMP. 2',3'-Cyclic CMP + H2O <=> 3'-CMP (R03929, EC 3.1.4.16). Catalysed by 2',3'-cyclic-nucleotide 2'-phosphodiesterase: MOO47_01590.
alpha-D-Galactosyl-(1->4)-beta-D-galactosyl-(1->4)-beta-D-glucosyl-(1<->1)-ceramide <=> Lactosylceramide. alpha-D-Galactosyl-(1->4)-beta-D-galactosyl-(1->4)-beta-D-glucosyl-(1<->1)-ceramide + H2O <=> D-Galactose + Lactosylceramide (R03618, EC 3.2.1.22). Catalysed by alpha-galactosidase: MOO47_04710.
L-Selenomethionine <=> Selenomethionyl-tRNA(Met). ATP + L-Selenomethionine + tRNA(Met) <=> AMP + Diphosphate + Selenomethionyl-tRNA(Met) (R04773, EC 6.1.1.10). Catalysed by methionyl-tRNA synthetase: metG (MOO47_02395).
2',3'-Cyclic GMP <=> Guanosine 3'-phosphate. 2',3'-Cyclic GMP + H2O <=> Guanosine 3'-phosphate (R05135, EC 3.1.4.16). Catalysed by 2',3'-cyclic-nucleotide 2'-phosphodiesterase: MOO47_01590.
(R)-Lipoate <=> Lipoyl-AMP. ATP + (R)-Lipoate <=> Diphosphate + Lipoyl-AMP (R07770, EC 6.3.1.20). Catalysed by lipoate---protein ligase: MOO47_03335.
1D-chiro-Inositol <=> 1-Keto-D-chiro-inositol. 1D-chiro-Inositol + NAD+ <=> 1-Keto-D-chiro-inositol + NADH + H+ (R09951, EC 1.1.1.369). Catalysed by myo-inositol 2-dehydrogenase / D-chiro-inositol 1-dehydrogenase: iolG.
(S)-2-Aminobutanoate <=> 2-Oxobutanoate. (S)-2-Aminobutanoate + 2-Oxoglutarate <=> 2-Oxobutanoate + L-Glutamate (R10991, EC 2.6.1.42). Catalysed by branched-chain amino acid aminotransferase: MOO47_05555.
(R)-Lipoate <=> Enzyme N6-(lipoyl)lysine. ATP + (R)-Lipoate + [Lipoyl-carrier protein]-L-lysine <=> Protein N6-(lipoyl)lysine + AMP + Diphosphate (R11143, EC 6.3.1.20). Catalysed by lipoate---protein ligase: MOO47_03335.
Acyl-[acyl-carrier protein] <=> Acyl phosphate. Acyl-[acyl-carrier protein] + Orthophosphate <=> Acyl phosphate + Acyl-carrier protein (R12240, EC 2.3.1.274). Catalysed by phosphate acyltransferase: plsX (MOO47_06760).
(R)-Lipoate <=> Lipoylprotein. ATP + (R)-Lipoate + Glycine cleavage system H <=> Lipoylprotein + AMP + Diphosphate (R12433, EC 6.3.1.20). Catalysed by lipoate---protein ligase: MOO47_03335.
Dihydrolipoate <=> Dihydrolipoyl-AMP. ATP + Dihydrolipoate <=> Dihydrolipoyl-AMP + Diphosphate (R12434). Catalysed by lipoate---protein ligase: MOO47_03335.
Acyl-[acyl-carrier protein] + Malonyl-[acyl-carrier protein] <=> 3-Oxoacyl-[acyl-carrier protein] + CO2 + Acyl-carrier protein (R02768, EC 2.3.1.179). Catalysed by 3-oxoacyl-[acyl-carrier-protein] synthase II: fabF.

Other genes on the map
atpB (MOO47_01190): F0F1 ATP synthase subunit A [K02108]
atpF (MOO47_01180): F0F1 ATP synthase subunit B [K02109]
atpE (MOO47_01185): F0F1 ATP synthase subunit C [K02110]
atpA (MOO47_01170): F0F1 ATP synthase subunit alpha [K02111; EC 7.1.2.2, 7.2.2.1]
atpD (MOO47_01160): F0F1 ATP synthase subunit beta [K02112; EC 7.1.2.2, 7.2.2.1]
MOO47_01155: F0F1 ATP synthase subunit epsilon [K02114]
MOO47_01165: F0F1 ATP synthase subunit gamma [K02115]
nagB (MOO47_04085): glucosamine-6-phosphate deaminase [K02564; EC 3.5.99.6]
MOO47_01435: penicillin-binding protein [K03693]
MOO47_04090: NAD(P)/FAD-dependent oxidoreductase [K03885; EC 1.6.5.9]
MOO47_07315: PBP1A family penicillin-binding protein [K05366; EC 2.4.99.28, 3.4.16.4]
MOO47_00905: penicillin-binding protein [K08724]
MOO47_06060: PBP1A family penicillin-binding protein [K12555; EC 2.4.99.28, 3.4.16.4]

Modules complete in this genome
C10-C20 isoprenoid biosynthesis, bacteria (M00364)
C1-unit interconversion, prokaryotes (M00140)
Glycolysis, core module involving three-carbon compounds (M00002)
PRPP biosynthesis, ribose-5P => PRPP (M00005)
Pentose phosphate pathway, oxidative phase, glucose-6P => ribulose-5P (M00006)
Glycolysis (Embden-Meyerhof pathway), glucose => pyruvate (M00001)
Coenzyme A biosynthesis, pantothenate => CoA (M00120)
UDP-Glc biosynthesis, Glc => UDP-Glc (M00549)
UDP-Gal biosynthesis, Gal => UDP-Gal (M00554)
Phosphate acetyltransferase-acetate kinase pathway, acetyl-CoA => acetate (M00579)
Fatty acid biosynthesis, elongation (M00083)
Pyruvate oxidation, pyruvate => acetyl-CoA (M00307)
UDP-GlcNAc biosynthesis, prokaryotes, Fru-6P => UDP-GlcNAc (M00909)
Thiamine salvage pathway, HMP/HET => TMP (M00899)
UDP-MurNAc biosynthesis, Fru-6P => UDP-MurNAc (M00995)

Related pathways
Glycolysis / Gluconeogenesis; Citrate cycle (TCA cycle); Pentose phosphate pathway; Pentose and glucuronate interconversions; Fructose and mannose metabolism; Galactose metabolism; Fatty acid biosynthesis; Fatty acid degradation; Ubiquinone and other terpenoid-quinone biosynthesis; Oxidative phosphorylation; Arginine biosynthesis; Purine metabolism; Pyrimidine metabolism; Alanine, aspartate and glutamate metabolism; Glycine, serine and threonine metabolism; Cysteine and methionine metabolism; Valine, leucine and isoleucine degradation; Valine, leucine and isoleucine biosynthesis; Lysine biosynthesis; Lysine degradation; Arginine and proline metabolism; Benzoate degradation; Tryptophan metabolism; Phenylalanine, tyrosine and tryptophan biosynthesis; Taurine and hypotaurine metabolism; Selenocompound metabolism; Cyanoamino acid metabolism; D-Amino acid metabolism; Glutathione metabolism; Starch and sucrose metabolism; Amino sugar and nucleotide sugar metabolism; Streptomycin biosynthesis; O-Antigen nucleotide sugar biosynthesis; O-Antigen repeat unit biosynthesis; Exopolysaccharide biosynthesis; Peptidoglycan biosynthesis; Teichoic acid biosynthesis; Glycerolipid metabolism; Inositol phosphate metabolism; Glycerophospholipid metabolism; Sphingolipid metabolism; Pyruvate metabolism; Aminobenzoate degradation; Glyoxylate and dicarboxylate metabolism; Propanoate metabolism; Butanoate metabolism; C5-Branched dibasic acid metabolism; One carbon pool by folate; Methane metabolism; Carbon fixation by Calvin cycle; Other carbon fixation pathways; Thiamine metabolism; Riboflavin metabolism; Nicotinate and nicotinamide metabolism; Pantothenate and CoA biosynthesis; Biotin metabolism; Lipoic acid metabolism; Folate biosynthesis; Terpenoid backbone biosynthesis; Nitrogen metabolism
